Pathway: Riboflavin metabolism - Sphingobium sp. AntQ-1
KEGG pathway spag00740
Organism: Sphingobium sp. AntQ-1 (Prokaryotes > Bacteria > Alphaproteobacteria > Sphingobium)
Projected from a reference pathway through KEGG orthologs, so not all of it need apply to this organism.
Only part of this genome's gene assignments is listed here.
Class: Metabolism > Metabolism of cofactors and vitamins

[Riboflavin biosynthesis, plants and bacteria, GTP => riboflavin/FMN/FAD (module M00125, partly present)]
Step 1: GTP => 2,5-Diamino-6-(5-phospho-D-ribosylamino)pyrimidin-4(3H)-one. GTP + 4 H2O <=> Formate + 2,5-Diamino-6-(5-phospho-D-ribosylamino)pyrimidin-4(3H)-one + 2 Orthophosphate (R00425, EC 3.5.4.25). Catalysed by GTP cyclohydrolase II: ribA (sphantq_02012); 3,4-dihydroxy 2-butanone 4-phosphate synthase / GTP cyclohydrolase II: ribBA_1 (sphantq_00162), ribBA_2 (sphantq_01537), ribBA_3 (sphantq_01869), ribBA_4 (sphantq_04743).
Step 2: 2,5-Diamino-6-(5-phospho-D-ribosylamino)pyrimidin-4(3H)-one => 5-Amino-6-(5'-phosphoribosylamino)uracil. 2,5-Diamino-6-(5-phospho-D-ribosylamino)pyrimidin-4(3H)-one + H2O <=> 5-Amino-6-(5'-phosphoribosylamino)uracil + Ammonia (R03459, EC 3.5.4.26). Catalysed by diaminohydroxyphosphoribosylaminopyrimidine deaminase / 5-amino-6-(5-phosphoribosylamino)uracil reductase: ribD (sphantq_01867).
Step 3: 5-Amino-6-(5'-phosphoribosylamino)uracil => 5-Amino-6-(5'-phospho-D-ribitylamino)uracil. 5-Amino-6-(5'-phospho-D-ribitylamino)uracil + NADP+ <=> 5-Amino-6-(5'-phosphoribosylamino)uracil + NADPH + H+ (R03458, EC 1.1.1.193). Catalysed by diaminohydroxyphosphoribosylaminopyrimidine deaminase / 5-amino-6-(5-phosphoribosylamino)uracil reductase: ribD.
Step 4: 5-Amino-6-(5'-phospho-D-ribitylamino)uracil => 5-Amino-6-(1-D-ribitylamino)uracil. Reaction R07280.
Step 5: New starting compound: D-Ribulose 5-phosphate => L-3,4-Dihydroxybutan-2-one 4-phosphate. D-Ribulose 5-phosphate <=> L-3,4-Dihydroxybutan-2-one 4-phosphate + Formate (R07281, EC 4.1.99.12). Catalysed by 3,4-dihydroxy 2-butanone 4-phosphate synthase / GTP cyclohydrolase II: ribBA_1, ribBA_2, ribBA_3, ribBA_4.
Step 6: 5-Amino-6-(1-D-ribitylamino)uracil + L-3,4-Dihydroxybutan-2-one 4-phosphate => 6,7-Dimethyl-8-(D-ribityl)lumazine. 5-Amino-6-(1-D-ribitylamino)uracil + L-3,4-Dihydroxybutan-2-one 4-phosphate <=> 6,7-Dimethyl-8-(D-ribityl)lumazine + 2 H2O + Orthophosphate (R04457, EC 2.5.1.78). Catalysed by 6,7-dimethyl-8-ribityllumazine synthase: ribH1 (sphantq_01870).
Step 7: 6,7-Dimethyl-8-(D-ribityl)lumazine => Riboflavin. 2 6,7-Dimethyl-8-(D-ribityl)lumazine <=> Riboflavin + 5-Amino-6-(1-D-ribitylamino)uracil (R00066, EC 2.5.1.9). Catalysed by riboflavin synthase: ribE (sphantq_01868).
Step 8: Riboflavin => FMN. Reaction R00549.
Step 9: FMN => FAD. Reaction R00161.
